One subsystem of SRR9206183.asm1 (Gibbons-Lab/2021_microbiome_course_data), a genome-scale metabolic model of an organism or community that the file does not name: 3 reactions and 4 genes.
The model file names no subsystems; reactions are grouped by the subsystem or pathway that their identifiers have in BiGG, VMH, KEGG or MetaCyc, so a group may be only a fragment of its pathway.

reaction | equation | compartment | EC | gene rule | PMID
Dihydrofolate reductase (NAD+) | 7,8-Dihydrofolate + H+ + NADH -> NAD+ + 5,6,7,8-Tetrahydrofolate | cytosol | 1.5.1.3 | k141_153_214 | -
Glycine cleavage complex | S Aminomethyldihydrolipoylprotein CH6NS2X + 5,6,7,8-Tetrahydrofolate -> Dihydrolipolprotein H2S2X + 5,10-Methylenetetrahydrofolate + Ammonium | cytosol | 2.1.2.10 | k141_23_6 or (k141_23_6 and k141_29_4) | -
FGFT_1 | N1-(5-Phospho-D-ribosyl)glycinamide + H2O + 5,10-Methenyltetrahydrofolate -> N2-Formyl-N1-(5-phospho-D-ribosyl)glycinamide + 2 H+ + 5,6,7,8-Tetrahydrofolate | cytosol | - | k141_109_55 | -

Genes: k141_153_214, k141_109_55, k141_23_6, k141_29_4

Subsystem: One carbon pool by folate